Cholesterol metabolism in Lactobacillus plantarum WCFS1
Subsystem of AGORA 1.03 Lactobacillus plantarum WCFS1, a genome-scale metabolic model of Lactobacillus plantarum WCFS1. It holds 4 reactions and 4 genes.

1. Dimethylallyltranstransferase, EC 2.5.1.1
   Dimethylallyl diphosphate + Isopentenyl diphosphate => Geranyl diphosphate + Diphosphate  (cytosol)
   Genes: 220668.9.peg.1351

2. Geranyltranstransferase, EC 2.5.1.10
   Geranyl diphosphate + Isopentenyl diphosphate => Farnesyl diphosphate + Diphosphate  (cytosol)
   Genes: 220668.9.peg.1351

3. Farnesyltranstransferase, EC 2.5.1.29
   Farnesyl diphosphate + Isopentenyl diphosphate => 2-trans,6-trans,10-trans-geranylgeranyl diphosphate(3-) + Diphosphate  (cytosol)
   Genes: (220668.9.peg.900 and 220668.9.peg.901) or 220668.9.peg.958

4. (R)-Mevalonate:NADP+ Oxidoreductase (Coa Acylating)
   CoA + (R)-mevalonate + 2 NADP+ <=> 2 H+ + Hydroxymethylglutaryl-CoA + 2 NADPH  (cytosol)

Genes: 220668.9.peg.1351, 220668.9.peg.900, 220668.9.peg.901, 220668.9.peg.958